One subsystem of Clostridium_sp_L2_50_kbase_refined (hzauzqy/Exogenous-Nutrients), a genome-scale metabolic model of an organism or community that the file does not name: 9 reactions and 5 genes.

1. 4-Hydroxybutanoate:NAD+ oxidoreductase
   4-Hydroxybutanoate + NAD+ <=> H+ + NADH + Succinic semialdehyde  (cytosol)
   Genes: Clostridium_sp._L2-50.fna_assembly.RAST.CDS.184

2. acyl-CoA dehydrogenase (butanoyl-CoA)
   crotonoyl-CoA(4-) + H+ + NADH => Butanoyl-CoA + NAD+  (cytosol)
   Genes: Clostridium_sp._L2-50.fna_assembly.RAST.CDS.484

3. Butyryl-CoA:acetate CoA-transferase
   Acetate + Butanoyl-CoA => Acetyl-CoA + Butyrate  (cytosol)

4. Butyrate kinase, reversible, EC 2.7.2.7
   ATP + Butyrate <=> ADP + Butanoyl phosphate  (cytosol)
   Genes: Clostridium_sp._L2-50.fna_assembly.RAST.CDS.2092

5. Phosphate butyryltransferase (EC 2.3.1.19)
   Butanoyl-CoA + phosphate <=> Butanoyl phosphate + CoA  (cytosol)
   Genes: Clostridium_sp._L2-50.fna_assembly.RAST.CDS.2091

6. Conversion of crotonoyl-CoA to butyryl-CoA by Bcd-Etf complex
   crotonoyl-CoA(4-) + Oxidized ferredoxin + 2 H+ + 2 NADH <=> Butanoyl-CoA + Reduced ferredoxin + 2 NAD+  (cytosol)

7. Ferredoxin:NAD oxidoreductase, generating a proton motive force
   Reduced ferredoxin [cytosol] + NAD+ [cytosol] <=> Oxidized ferredoxin [cytosol] + H+ [extracellular space] + NADH [cytosol]

8. acetoacetyl-CoA reductase reversible
   Acetoacetyl-CoA + H+ + NADPH => (S)-3-hydroxybutanoyl-CoA(4-) + NADP+  (cytosol)
   Genes: Clostridium_sp._L2-50.fna_assembly.RAST.CDS.1793

9. (S)-3-Hydroxybutanoyl-coa[c] 3-epimerase
   (S)-3-hydroxybutanoyl-CoA(4-) <=> (R)-3-hydroxybutanoyl-CoA(4-)  (cytosol)

Subsystem: Butanoate metabolism